Pseudomonas_fluorescens_SBW25_SEED_model (auz107/DS_Lab): Pyrimidine metabolism
Organism: Pseudomonas fluorescens
44 reactions and 44 genes.
The model file names no subsystems; reactions are grouped by the subsystem or pathway that their identifiers have in BiGG, VMH, KEGG or MetaCyc, so a group may be only a fragment of its pathway.

1. 5,6-Dihydrouracil:NADP+ oxidoreductase (rxn00720_c0), EC 1.3.1.2
   Hydrouracil + NADP <-> NADPH + H+ + Uracil  (cytosol_0)
   Genes: kb|g.392.peg.3508

2. UMP:pyrophosphate phosphoribosyltransferase (rxn00711_c0), EC 2.4.2.9
   PRPP + Uracil -> UMP + PPi  (cytosol_0)
   Genes: (kb|g.392.peg.5207 or kb|g.392.peg.55) and kb|g.392.peg.5207

3. Uridine 5'-monophosphate phosphohydrolase (rxn00708_c0), EC 3.1.3.5
   UMP + H2O -> Uridine + H+ + Phosphate  (cytosol_0)
   Genes: kb|g.392.peg.1185

4. ATP:nucleoside-phosphate phosphotransferase (rxn00119_c0), EC 2.7.4.14
   UMP + ATP <-> ADP + UDP  (cytosol_0)
   Genes: kb|g.392.peg.722

5. Uracil hydro-lyase (adding D-ribose 5-phosphate) (rxn00776_c0), EC 4.2.1.70
   Uracil + ribose-5-phosphate -> Pseudouridine 5'-phosphate + H2O  (cytosol_0)
   Genes: ((kb|g.392.peg.177 or kb|g.392.peg.3206) and kb|g.392.peg.4207) or (kb|g.392.peg.702 and kb|g.392.peg.3765 and kb|g.392.peg.5731 and kb|g.392.peg.374 and kb|g.392.peg.4641 and kb|g.392.peg.4752)

6. deoxyuridine:orthophosphate 2-deoxy-D-ribosyltransferase (rxn01799_c0), EC 2.4.2.4
   Deoxyuridine + H+ + Phosphate <-> deoxyribose-1-phosphate + Uracil  (cytosol_0)
   Genes: kb|g.392.peg.5455

7. Thymidine:orthophosphate deoxyribosyltransferase (rxn01146_c0), EC 2.4.2.4
   H+ + Phosphate + Thymidine <-> Thymine + deoxyribose-1-phosphate  (cytosol_0)
   Genes: kb|g.392.peg.604

8. 5,6-Dihydrothymine:NADP+ oxidoreductase (rxn01028_c0), EC 1.3.1.2
   NADP + Dihydrothymine <-> Thymine + NADPH + H+  (cytosol_0)
   Genes: kb|g.392.peg.3508

9. Cytosine aminohydrolase (rxn00717_c0), EC 3.5.4.1
   H2O + H+ + Cytosine -> NH3 + Uracil  (cytosol_0)
   Genes: kb|g.392.peg.1312

10. ATP:nucleoside-diphosphate phosphatransferase (rxn00117_c0), EC 2.7.4.6
   ATP + UDP <-> ADP + UTP  (cytosol_0)
   Genes: kb|g.392.peg.4505

11. UTP:ammonia ligase(ADP-forming) (rxn00410_c0), EC 6.3.4.2
   NH3 + ATP + UTP <-> ADP + CTP + 2 H+ + Phosphate  (cytosol_0)
   Genes: kb|g.392.peg.162 or kb|g.392.peg.4659

12. ATP:nucleoside-diphosphate phosphatransferase (rxn00409_c0), EC 2.7.4.6
   ATP + CDP <-> ADP + CTP  (cytosol_0)
   Genes: kb|g.392.peg.4505

13. CTP aminohydrolase (rxn00407_c0), EC 3.5.4.13
   H2O + CTP + H+ -> NH3 + UTP  (cytosol_0)
   Genes: kb|g.392.peg.307

14. UTP:ammonia ligase(ADP-forming) (rxn00412_c0), EC 6.3.4.2
   L-Glutamine + H2O + ATP + UTP -> L-Glutamate + CTP + 2 H+ + Phosphate + ADP  (cytosol_0)
   Genes: kb|g.392.peg.162 or kb|g.392.peg.4659

15. 5,6-Dihydrouracil amidohydrolase (rxn01626_c0), EC 3.5.2.2
   Hydrouracil + H2O -> 3-Ureidopropanoate + H+  (cytosol_0)
   Genes: kb|g.392.peg.3470

16. N-Carbamoyl-beta-alanine amidohydrolase (rxn00654_c0), EC 3.5.1.6
   3-Ureidopropanoate + H2O + 2 H+ -> NH3 + beta-Alanine + CO2  (cytosol_0)
   Genes: kb|g.392.peg.3395

17. P1,P4-Bis(5'-nucleosyl)-tetraphosphate nucleotidohydrolase (rxn00714_c0), EC 3.6.1.17
   UppppU + H2O -> UMP + UTP  (cytosol_0)
   Genes: kb|g.392.peg.5733

18. ATP:CMP phosphotransferase (rxn01219_c0), EC 2.7.4.14
   ATP + dCMP <-> dCDP + ADP  (cytosol_0)
   Genes: kb|g.392.peg.579

19. ATP:nucleoside-diphosphate phosphatransferase (rxn01673_c0), EC 2.7.4.6
   dCDP + ATP <-> ADP + dCTP  (cytosol_0)
   Genes: kb|g.392.peg.4505

20. dCTP aminohydrolase (rxn01672_c0), EC 3.5.4.13
   H2O + H+ + dCTP -> NH3 + dUTP  (cytosol_0)
   Genes: kb|g.392.peg.307

21. ATP:nucleoside-diphosphate phosphatransferase (rxn01678_c0), EC 2.7.4.6
   ATP + dUDP <-> ADP + dUTP  (cytosol_0)
   Genes: kb|g.392.peg.4505

22. dUTP nucleotidohydrolase (rxn01519_c0), EC 3.6.1.23
   H2O + dUTP -> dUMP + PPi  (cytosol_0)
   Genes: kb|g.392.peg.5402

23. 5,10-Methylenetetrahydrofolate:dUMP C-methyltransferase (rxn01520_c0), EC 2.1.1.45
   5-10-Methylenetetrahydrofolate + dUMP -> dTMP + Dihydrofolate  (cytosol_0)
   Genes: kb|g.392.peg.5007

24. ATP:dTMP phosphotransferase (rxn01513_c0), EC 2.7.4.9
   dTMP + ATP <-> ADP + dTDP  (cytosol_0)
   Genes: kb|g.392.peg.4031

25. ATP:nucleoside-diphosphate phosphatransferase (rxn01512_c0), EC 2.7.4.6
   dTDP + ATP <-> TTP + ADP  (cytosol_0)
   Genes: kb|g.392.peg.4505

26. Thymidylate 5'-phosphohydrolase (rxn01145_c0), EC 3.1.3.5
   dTMP + H2O -> H+ + Phosphate + Thymidine  (cytosol_0)
   Genes: kb|g.392.peg.1185

27. 5'-nucleotidase (dUMP) (rxn01521_c0), EC 3.1.3.5
   H2O + dUMP -> Deoxyuridine + H+ + Phosphate  (cytosol_0)
   Genes: kb|g.392.peg.1185 or kb|g.392.peg.943

28. ATP:dTMP phosphotransferase (rxn01517_c0), EC 2.7.4.9
   dUMP + ATP <-> ADP + dUDP  (cytosol_0)
   Genes: kb|g.392.peg.722

29. (S)-Dihydroorotate:oxygen oxidoreductase (rxn01360_c0), EC 1.3.99.11
   S-Dihydroorotate + O2 -> H2O2 + Orotate  (cytosol_0)
   Genes: kb|g.392.peg.4891

30. Orotidine-5'-phosphate:pyrophosphate phosphoribosyltransferase (rxn01362_c0), EC 2.4.2.10
   PRPP + Orotate -> PPi + Orotidylic acid  (cytosol_0)
   Genes: kb|g.392.peg.5872

31. Orotidine-5'-phosphate carboxy-lyase (rxn00710_c0), EC 4.1.1.23
   H+ + Orotidylic acid -> UMP + CO2  (cytosol_0)
   Genes: kb|g.392.peg.1738

32. Cytidine-5'-monophosphate phosphohydrolase (rxn00363_c0), EC 3.1.3.5
   CMP + H2O -> Cytidine + H+ + Phosphate  (cytosol_0)
   Genes: kb|g.392.peg.1185

33. ITP:cytidine 5'-phosphotransferase (rxn00707_c0), EC 2.7.1.48
   ITP + Cytidine <-> CMP + IDP  (cytosol_0)
   Genes: kb|g.392.peg.579

34. ATP:CMP phosphotransferase (rxn00364_c0), EC 2.7.4.14
   CMP + ATP <-> ADP + CDP  (cytosol_0)
   Genes: kb|g.392.peg.579

35. 2'-Deoxycytidine diphosphate:oxidized-thioredoxin 2'-oxidoreductase (rxn06076_c0), EC 1.17.4.1
   trdrd + CDP -> dCDP + trdox + H2O  (cytosol_0)
   Genes: kb|g.392.peg.4988 or kb|g.392.peg.2019 or kb|g.392.peg.4547

36. TRDR (rxn05289_c0), EC 1.8.1.9
   trdox + NADPH + H+ <-> NADP + trdrd  (cytosol_0)
   Genes: kb|g.392.peg.58 or kb|g.392.peg.4411 or kb|g.392.peg.3216

37. 2'-Deoxyuridine 5'-diphosphate:oxidized-thioredoxin (rxn06075_c0), EC 1.17.4.1
   trdrd + UDP -> trdox + H2O + dUDP  (cytosol_0)
   Genes: kb|g.392.peg.4988 or kb|g.392.peg.2019 or kb|g.392.peg.4547

38. 5-Methylcytosine aminohydrolase (rxn01025_c0), EC 3.5.4.1
   H2O + 5-Methylcytosine + H+ -> NH3 + Thymine  (cytosol_0)
   Genes: kb|g.392.peg.1312

39. 2'-Deoxycytidine 5'-monophosphate phosphohydrolase (rxn01218_c0), EC 3.1.3.5
   H2O + dCMP -> H+ + Deoxycytidine + Phosphate  (cytosol_0)
   Genes: kb|g.392.peg.1185

40. (S)-Dihydroorotate amidohydrolase (rxn01465_c0), EC 3.5.2.3
   H2O + S-Dihydroorotate <-> N-Carbamoyl-L-aspartate + H+  (cytosol_0)
   Genes: kb|g.392.peg.5329 or kb|g.392.peg.5885 or kb|g.392.peg.1

41. Carbon-dioxide:L-glutamine amido-ligase (ADP-forming, (rxn00414_c0), EC 6.3.5.5
   L-Glutamine + H2CO3 + H2O + 2 ATP -> L-Glutamate + Carbamoylphosphate + H+ + Phosphate + 2 ADP  (cytosol_0)
   Genes: kb|g.392.peg.4156 and kb|g.392.peg.4048

42. Carbamoyl-phosphate:L-aspartate carbamoyltransferase (rxn01018_c0), EC 2.1.3.2
   Carbamoylphosphate + L-Aspartate -> N-Carbamoyl-L-aspartate + 2 H+ + Phosphate  (cytosol_0)
   Genes: kb|g.392.peg.5458

43. 5,6-Dihydrothymine amidohydrolase (rxn02190_c0), EC 3.5.2.2
   H2O + Dihydrothymine -> 3-Ureidoisobutyrate + H+  (cytosol_0)
   Genes: kb|g.392.peg.3470

44. 3-Ureidoisobutyrate amidohydrolase (rxn03188_c0), EC 3.5.1.6
   H2O + 3-Ureidoisobutyrate + 2 H+ -> NH3 + 3-Aminoisobutanoate + CO2  (cytosol_0)
   Genes: kb|g.392.peg.3395

Genes: kb|g.392.peg.4505, kb|g.392.peg.5458, kb|g.392.peg.3508, kb|g.392.peg.1738, kb|g.392.peg.1312, kb|g.392.peg.3470, kb|g.392.peg.5733, kb|g.392.peg.5402, kb|g.392.peg.579, kb|g.392.peg.162, kb|g.392.peg.4659, kb|g.392.peg.5207, kb|g.392.peg.55, kb|g.392.peg.177, kb|g.392.peg.3206, kb|g.392.peg.4207, kb|g.392.peg.702, kb|g.392.peg.3765, kb|g.392.peg.5731, kb|g.392.peg.374, kb|g.392.peg.4641, kb|g.392.peg.4752, kb|g.392.peg.4891, kb|g.392.peg.1185, kb|g.392.peg.4031, kb|g.392.peg.5007, kb|g.392.peg.5329, kb|g.392.peg.5885, kb|g.392.peg.1, kb|g.392.peg.4988, kb|g.392.peg.2019, kb|g.392.peg.4547, kb|g.392.peg.604, kb|g.392.peg.307, kb|g.392.peg.3395, kb|g.392.peg.943, kb|g.392.peg.4156, kb|g.392.peg.4048, kb|g.392.peg.722, kb|g.392.peg.58, kb|g.392.peg.4411, kb|g.392.peg.3216, kb|g.392.peg.5872, kb|g.392.peg.5455